A KEGG organism pathway
Organism: Caldimicrobium thiodismutans (Prokaryotes > Bacteria > Thermodesulfobacteriota > Caldimicrobium) (part 2 of 2)
The steps and any description are KEGG's general ones. This genome's genes are matched to them by orthology.

Further reactions
- (S)-Malate <=> Oxaloacetate. (S)-Malate + NAD+ <=> Oxaloacetate + NADH + H+ (R00342, EC 1.1.1.37). Catalysed by malate dehydrogenase: THC_0946.
- Chorismate <=> Prephenate (R01715, EC 5.4.99.5). Catalysed by chorismate mutase / prephenate dehydratase: THC_1768.
- Prephenate <=> Phenylpyruvate. Prephenate <=> Phenylpyruvate + H2O + CO2 (R01373, EC 4.2.1.51). Catalysed by chorismate mutase / prephenate dehydratase: THC_1768.
- Phenylpyruvate <=> L-Phenylalanine. L-Phenylalanine + 2-Oxoglutarate <=> Phenylpyruvate + L-Glutamate (R00694, EC 2.6.1.1, 2.6.1.9). Catalysed by aspartate aminotransferase: THC_1748; histidinol-phosphate aminotransferase: THC_0165; aspartate aminotransferase: THC_1774.
- L-Arogenate <=> L-Phenylalanine. L-Arogenate <=> L-Phenylalanine + H2O + CO2 (R00691, EC 4.2.1.51). Catalysed by chorismate mutase / prephenate dehydratase: THC_1768.
- trans,trans-Farnesyl diphosphate <=> di-trans,poly-cis-Undecaprenyl diphosphate. trans,trans-Farnesyl diphosphate + 8 Isopentenyl diphosphate <=> di-trans,poly-cis-Undecaprenyl diphosphate + 8 Diphosphate (R06447, EC 2.5.1.31). Catalysed by undecaprenyl diphosphate synthase: THC_0689.
- trans,trans-Farnesyl diphosphate <=> all-trans-Octaprenyl diphosphate. trans,trans-Farnesyl diphosphate + 5 Isopentenyl diphosphate <=> all-trans-Octaprenyl diphosphate + 5 Diphosphate (R09248, EC 2.5.1.90). Catalysed by octaprenyl-diphosphate synthase: THC_1613.
- S-Farnesyl protein <=> Protein C-terminal S-farnesyl-L-cysteine. S-Farnesyl protein + H2O <=> Protein C-terminal S-farnesyl-L-cysteine + Peptide (R09845, EC 3.4.24.84). Catalysed by STE24 endopeptidase: THC_1505.
- Acyl-carrier protein + Malonyl-CoA <=> Malonyl-[acyl-carrier protein]. Malonyl-CoA + Acyl-carrier protein <=> CoA + Malonyl-[acyl-carrier protein] (R01626, EC 2.3.1.39). Catalysed by [acyl-carrier-protein] S-malonyltransferase: THC_1737.
- Acetyl-CoA <=> Malonyl-CoA. ATP + Acetyl-CoA + HCO3- <=> ADP + Orthophosphate + Malonyl-CoA (R00742, EC 6.4.1.2). Catalysed by acetyl-CoA carboxylase carboxyl transferase subunit alpha: THC_1800.
- Acetate <=> Acetyl-CoA. ATP + Acetate + CoA <=> AMP + Diphosphate + Acetyl-CoA (R00235, EC 6.2.1.1). Catalysed by acetyl-CoA synthetase: THC_0109.
- Malonyl-CoA <=> Dodecanoyl-[acyl-carrier protein]. Malonyl-CoA + Acetyl-CoA <=> Dodecanoyl-[acyl-carrier protein] (R11671). Catalysed by 3-oxoacyl-[acyl-carrier protein] reductase: THC_0500; [acyl-carrier-protein] S-malonyltransferase: THC_1737.
- L-Aspartate <=> Oxaloacetate. L-Aspartate + 2-Oxoglutarate <=> Oxaloacetate + L-Glutamate (R00355, EC 2.6.1.1). Catalysed by aspartate aminotransferase: THC_1748; aspartate aminotransferase: THC_1774.
- Pyruvate <=> Phosphoenolpyruvate. ATP + Pyruvate + H2O <=> AMP + Phosphoenolpyruvate + Orthophosphate (R00199, EC 2.7.9.2). Catalysed by pyruvate, water dikinase: THC_1289.
- Pyruvate <=> Acetyl-CoA. 2 Reduced ferredoxin + Acetyl-CoA + CO2 + 2 H+ <=> 2 Oxidized ferredoxin + Pyruvate + CoA (R01196, EC 1.2.7.1, 1.2.7.11). Catalysed by pyruvate ferredoxin oxidoreductase alpha subunit: THC_0010; pyruvate ferredoxin oxidoreductase beta subunit: THC_0011; pyruvate ferredoxin oxidoreductase delta subunit: THC_0009; pyruvate ferredoxin oxidoreductase gamma subunit: THC_0008; 2-oxoglutarate/2-oxoacid ferredoxin oxidoreductase subunit alpha: THC_1440, THC_1739; 2-oxoglutarate/2-oxoacid ferredoxin oxidoreductase subunit beta: THC_1439, THC_1740.
- 4-Coumarate <=> 4-Hydroxystyrene. 4-Coumarate <=> 4-Hydroxystyrene + CO2 (R02952, EC 4.1.1.102). Catalysed by flavin prenyltransferase: THC_1735.
- L-Tyrosine <=> 3-(4-Hydroxyphenyl)pyruvate. L-Tyrosine + 2-Oxoglutarate <=> 3-(4-Hydroxyphenyl)pyruvate + L-Glutamate (R00734, EC 2.6.1.1, 2.6.1.9). Catalysed by aspartate aminotransferase: THC_1748; histidinol-phosphate aminotransferase: THC_0165; aspartate aminotransferase: THC_1774.
- Dimethylallyl diphosphate <=> tRNA containing 6-isopentenyladenosine. Dimethylallyl diphosphate + tRNA adenine <=> Diphosphate + tRNA containing 6-isopentenyladenosine (R01122, EC 2.5.1.75). Catalysed by tRNA dimethylallyltransferase: THC_0942.
- Chorismate <=> 3-[(1-Carboxyvinyl)oxy]benzoate. Chorismate <=> 3-[(1-Carboxyvinyl)oxy]benzoate + H2O (R10666, EC 4.2.1.151). Catalysed by chorismate dehydratase: THC_0244.
- 3-[(1-Carboxyvinyl)oxy]benzoate <=> 6-Amino-6-deoxyfutalosine. S-Adenosyl-L-methionine + 3-[(1-Carboxyvinyl)oxy]benzoate + H2O <=> 6-Amino-6-deoxyfutalosine + L-Methionine + HCO3- (R10667, EC 2.5.1.120). Catalysed by aminodeoxyfutalosine synthase: THC_1484, THC_1560.
- Dehypoxanthine futalosine <=> Cyclic dehypoxanthine futalosine. Dehypoxanthine futalosine + S-Adenosyl-L-methionine <=> Cyclic dehypoxanthine futalosine + 5'-Deoxyadenosine + L-Methionine (R08588, EC 1.21.98.1). Catalysed by cyclic dehypoxanthinyl futalosine synthase: THC_0242.
- Cyclic dehypoxanthine futalosine <=> 1,4-Dihydroxy-6-naphthoate. Cyclic dehypoxanthine futalosine <=> 1,4-Dihydroxy-6-naphthoate + Glycerone (R08589, EC 4.1.99.29). Catalysed by 5,8-dihydroxy-2-naphthoate synthase: THC_1278.
- Menaquinone <=> Menaquinol. Menaquinone + H+ + NADH <=> Menaquinol + NAD+ (R02964, EC 1.6.5.2). Catalysed by NAD(P)H dehydrogenase (quinone): THC_1286.
- 6-Amino-6-deoxyfutalosine <=> Futalosine. 6-Amino-6-deoxyfutalosine + H2O <=> Futalosine + Ammonia (R10695, EC 3.5.4.40). Catalysed by aminodeoxyfutalosine deaminase: THC_0243.
- Futalosine <=> Dehypoxanthine futalosine. Futalosine + H2O <=> Dehypoxanthine futalosine + Hypoxanthine (R08587, EC 3.2.2.26). Catalysed by futalosine hydrolase: THC_1277.
- Phylloquinol <=> Phylloquinone. Phylloquinone + NADH + H+ <=> Phylloquinol + NAD+ (R03816, EC 1.6.5.2). Catalysed by NAD(P)H dehydrogenase (quinone): THC_1286.
- L-Valine <=> 3-Methyl-2-oxobutanoic acid. L-Valine + Pyruvate <=> 3-Methyl-2-oxobutanoic acid + L-Alanine (R01215, EC 2.6.1.66). Catalysed by alanine-synthesizing transaminase: THC_0626.
- 2-Oxoglutarate <=> Succinyl-CoA. 2 Reduced ferredoxin + Succinyl-CoA + CO2 + 2 H+ <=> 2 Oxidized ferredoxin + 2-Oxoglutarate + CoA (R01197, EC 1.2.7.11, 1.2.7.3). Catalysed by 2-oxoglutarate/2-oxoacid ferredoxin oxidoreductase subunit alpha: THC_1440, THC_1739; 2-oxoglutarate/2-oxoacid ferredoxin oxidoreductase subunit beta: THC_1439, THC_1740; 2-oxoglutarate ferredoxin oxidoreductase subunit delta: THC_1738; 2-oxoglutarate ferredoxin oxidoreductase subunit gamma: THC_1741.
- L-Glutamate <=> L-Glutamyl 5-phosphate. ATP + L-Glutamate <=> ADP + L-Glutamyl 5-phosphate (R00239, EC 2.7.2.11). Catalysed by glutamate 5-kinase: THC_0903.
- L-Glutamate <=> N-Acetyl-L-glutamate. Acetyl-CoA + L-Glutamate <=> CoA + N-Acetyl-L-glutamate (R00259, EC 2.3.1.1). Catalysed by amino-acid N-acetyltransferase: THC_0322; glutamate N-acetyltransferase / amino-acid N-acetyltransferase: THC_1228.
- N-Acetyl-L-glutamate <=> N-Acetyl-L-glutamate 5-phosphate. ATP + N-Acetyl-L-glutamate <=> ADP + N-Acetyl-L-glutamate 5-phosphate (R02649, EC 2.7.2.8). Catalysed by acetylglutamate kinase: THC_0641.
- Protoporphyrin <=> Magnesium protoporphyrin. ATP + Protoporphyrin + Magnesium cation + H2O <=> ADP + Orthophosphate + Magnesium protoporphyrin + 2 H+ (R03877, EC 6.6.1.1). Catalysed by magnesium chelatase subunit D: THC_0620; magnesium chelatase subunit I: THC_0619.
- 3-Phospho-D-glycerate <=> 3-Phospho-D-glyceroyl phosphate. ATP + 3-Phospho-D-glycerate <=> ADP + 3-Phospho-D-glyceroyl phosphate (R01512, EC 2.7.2.3). Catalysed by phosphoglycerate kinase: THC_1293.
- 3-Phospho-D-glycerate <=> 3-Phosphonooxypyruvate. 3-Phospho-D-glycerate + NAD+ <=> 3-Phosphonooxypyruvate + NADH + H+ (R01513, EC 1.1.1.95). Catalysed by D-3-phosphoglycerate dehydrogenase / 2-oxoglutarate reductase: THC_0800.
- 2-(2'-Methylthio)ethylmalic acid <=> 3-(2'-Methylthio)ethylmalic acid (R08620, EC 4.2.1.170). Catalysed by 3-isopropylmalate/(R)-2-methylmalate dehydratase large subunit: THC_0566.
- 2-Oxo-5-methylthiopentanoic acid <=> Homomethionine. 2-Oxo-5-methylthiopentanoic acid + L-Amino acid <=> Homomethionine + 2-Oxo acid (R08622, EC 2.6.1.-). Catalysed by branched-chain amino acid aminotransferase: THC_0839.
- 2-Phospho-D-glycerate <=> Phosphoenolpyruvate. 2-Phospho-D-glycerate <=> Phosphoenolpyruvate + H2O (R00658, EC 4.2.1.11). Catalysed by enolase 1/2/3: THC_0284.
- 2-Phospho-D-glycerate <=> 3-Phospho-D-glycerate (R01518, EC 5.4.2.12). Catalysed by 2,3-bisphosphoglycerate-independent phosphoglycerate mutase: THC_0736, THC_0862.
- Ammonia <=> L-Glutamine. L-Glutamine + H2O <=> L-Glutamate + Ammonia (R00256, EC 3.5.1.2, 6.3.5.5). Catalysed by carbamoyl-phosphate synthase large subunit: THC_1793; carbamoyl-phosphate synthase small subunit: THC_1223; phosphoribosylformylglycinamidine synthase subunit PurQ / glutaminase: THC_0203.
- L-Proline <=> (S)-1-Pyrroline-5-carboxylate. L-Proline + NAD+ <=> (S)-1-Pyrroline-5-carboxylate + NADH + H+ (R01248, EC 1.5.1.2). Catalysed by pyrroline-5-carboxylate reductase: THC_1268.
- L-Proline <=> (S)-1-Pyrroline-5-carboxylate. L-Proline + NADP+ <=> (S)-1-Pyrroline-5-carboxylate + NADPH + H+ (R01251, EC 1.5.1.2). Catalysed by pyrroline-5-carboxylate reductase: THC_1268.
- CDP-diacylglycerol <=> Phosphatidylserine. CDP-diacylglycerol + L-Serine <=> CMP + Phosphatidylserine (R01800, EC 2.7.8.8). Catalysed by CDP-diacylglycerol---serine O-phosphatidyltransferase: THC_0336.
- Phosphatidylserine <=> Phosphatidylethanolamine. Phosphatidylserine <=> Phosphatidylethanolamine + CO2 (R02055, EC 4.1.1.65). Catalysed by phosphatidylserine decarboxylase: THC_0335.
- Phosphatidate <=> CDP-diacylglycerol. CTP + Phosphatidate <=> Diphosphate + CDP-diacylglycerol (R01799, EC 2.7.7.41). Catalysed by phosphatidate cytidylyltransferase: THC_0690.
- Phosphatidate <=> 1-Acyl-sn-glycerol 3-phosphate. Phosphatidate + CoA <=> 1-Acyl-sn-glycerol 3-phosphate + Acyl-CoA (R02241, EC 2.3.1.51). Catalysed by 1-acyl-sn-glycerol-3-phosphate acyltransferase: THC_0992.
- ADP <=> ATP. ATP + NDP <=> ADP + Nucleoside triphosphate (R00331, EC 2.7.4.6). Catalysed by nucleoside-diphosphate kinase: THC_1583.
- L-Glutamate 5-semialdehyde <=> L-Glutamyl 5-phosphate. L-Glutamate 5-semialdehyde + Orthophosphate + NADP+ <=> L-Glutamyl 5-phosphate + NADPH + H+ (R03313, EC 1.2.1.41). Catalysed by glutamate-5-semialdehyde dehydrogenase: THC_0963.
- N-Acetyl-L-glutamate 5-semialdehyde <=> N-Acetyl-L-glutamate 5-phosphate. N-Acetyl-L-glutamate 5-semialdehyde + Orthophosphate + NADP+ <=> N-Acetyl-L-glutamate 5-phosphate + NADPH + H+ (R03443, EC 1.2.1.38). Catalysed by N-acetyl-gamma-glutamyl-phosphate reductase: THC_1746.
- S-Adenosylmethioninamine + Putrescine <=> Spermidine. S-Adenosylmethioninamine + Putrescine <=> 5'-Methylthioadenosine + Spermidine (R01920, EC 2.5.1.16). Catalysed by spermidine synthase: THC_1172, THC_1599.
- sn-Glycerol 3-phosphate <=> Glycerone phosphate. sn-Glycerol 3-phosphate + NAD+ <=> Glycerone phosphate + NADH + H+ (R00842, EC 1.1.1.94). Catalysed by glycerol-3-phosphate dehydrogenase (NAD(P)+): THC_1369.
- sn-Glycerol 3-phosphate <=> Glycerone phosphate. sn-Glycerol 3-phosphate + NADP+ <=> Glycerone phosphate + NADPH + H+ (R00844, EC 1.1.1.94). Catalysed by glycerol-3-phosphate dehydrogenase (NAD(P)+): THC_1369.
- sn-Glycerol 3-phosphate <=> 1-Acyl-sn-glycerol 3-phosphate. Acyl phosphate + sn-Glycerol 3-phosphate <=> 1-Acyl-sn-glycerol 3-phosphate + Orthophosphate (R12241, EC 2.3.1.275). Catalysed by acyl phosphate:glycerol-3-phosphate acyltransferase: THC_0439.
- D-Ribulose 5-phosphate <=> D-Xylulose 5-phosphate (R01529, EC 5.1.3.1). Catalysed by ribulose-phosphate 3-epimerase: THC_1454.
- 2-Polyprenyl-6-methoxy-1,4-benzoquinone <=> 2-Polyprenyl-3-methyl-6-methoxy-1,4-benzoquinone. 2-Polyprenyl-6-methoxy-1,4-benzoquinone + S-Adenosyl-L-methionine <=> 2-Polyprenyl-3-methyl-6-methoxy-1,4-benzoquinone + S-Adenosyl-L-homocysteine (R08774). Catalysed by demethylmenaquinone methyltransferase / 2-methoxy-6-polyprenyl-1,4-benzoquinol methylase: THC_0245.
- D-Fructose 6-phosphate <=> D-Fructose 1,6-bisphosphate. ATP + D-Fructose 6-phosphate <=> ADP + D-Fructose 1,6-bisphosphate (R00756, EC 2.7.1.11). Catalysed by 6-phosphofructokinase 1: THC_1161.
- D-Fructose 1,6-bisphosphate <=> Glycerone phosphate + D-Glyceraldehyde 3-phosphate (R01068, EC 4.1.2.13). Catalysed by fructose 1,6-bisphosphate aldolase/phosphatase: THC_0172; fructose-bisphosphate aldolase, class II: THC_1485.
- D-Glyceraldehyde 3-phosphate <=> Glycerone phosphate (R01015, EC 5.3.1.1). Catalysed by triosephosphate isomerase (TIM): THC_1294.
- D-Glyceraldehyde 3-phosphate <=> 3-Phospho-D-glyceroyl phosphate. D-Glyceraldehyde 3-phosphate + Orthophosphate + NAD+ <=> 3-Phospho-D-glyceroyl phosphate + NADH + H+ (R01061, EC 1.2.1.12). Catalysed by glyceraldehyde 3-phosphate dehydrogenase (phosphorylating): THC_0542, THC_0544.
- D-Glyceraldehyde 3-phosphate + D-Fructose 6-phosphate <=> D-Erythrose 4-phosphate + D-Xylulose 5-phosphate. D-Fructose 6-phosphate + D-Glyceraldehyde 3-phosphate <=> D-Erythrose 4-phosphate + D-Xylulose 5-phosphate (R01067, EC 2.2.1.1). Catalysed by transketolase: THC_0454.
- D-Glyceraldehyde 3-phosphate + Sedoheptulose 7-phosphate <=> D-Xylulose 5-phosphate + D-Ribose 5-phosphate. Sedoheptulose 7-phosphate + D-Glyceraldehyde 3-phosphate <=> D-Ribose 5-phosphate + D-Xylulose 5-phosphate (R01641, EC 2.2.1.1). Catalysed by transketolase: THC_0454.
- D-Ribose 5-phosphate <=> 5-Phospho-alpha-D-ribose 1-diphosphate. ATP + D-Ribose 5-phosphate <=> AMP + 5-Phospho-alpha-D-ribose 1-diphosphate (R01049, EC 2.7.6.1). Catalysed by ribose-phosphate pyrophosphokinase: THC_0823.
- D-Ribose 5-phosphate <=> D-Ribulose 5-phosphate (R01056, EC 5.3.1.6). Catalysed by ribose 5-phosphate isomerase B: THC_0264.
- D-Glyceraldehyde 3-phosphate + Sedoheptulose 7-phosphate <=> D-Erythrose 4-phosphate + D-Fructose 6-phosphate. Sedoheptulose 7-phosphate + D-Glyceraldehyde 3-phosphate <=> D-Erythrose 4-phosphate + D-Fructose 6-phosphate (R08575, EC 2.2.1.2). Catalysed by transaldolase: THC_1215.
- D-Fructose 6-phosphate <=> D-Fructose 1,6-bisphosphate. D-Fructose 1,6-bisphosphate + H2O <=> D-Fructose 6-phosphate + Orthophosphate (R00762, EC 3.1.3.11). Catalysed by fructose 1,6-bisphosphate aldolase/phosphatase: THC_0172.
- Indole <=> L-Tryptophan. L-Serine + Indole <=> L-Tryptophan + H2O (R00674, EC 4.2.1.20). Catalysed by tryptophan synthase alpha chain: THC_1112; tryptophan synthase beta chain: THC_1111; tryptophan synthase beta chain: THC_1016.
- S-Adenosyl-L-methionine <=> S-Adenosylmethioninamine. S-Adenosyl-L-methionine + H+ <=> S-Adenosylmethioninamine + CO2 (R00178, EC 4.1.1.50). Catalysed by S-adenosylmethionine decarboxylase: THC_1173, THC_1639.
- Agmatine <=> Putrescine. Agmatine + H2O <=> Putrescine + Urea (R01157, EC 3.5.3.11). Catalysed by agmatinase: THC_1640.
- N1-(3-Aminopropyl)agmatine <=> Spermidine. N1-(3-Aminopropyl)agmatine + H2O <=> Spermidine + Urea (R10347, EC 3.5.3.24). Catalysed by N1-aminopropylagmatine ureohydrolase: THC_1640.
- Prephenate <=> 3-(4-Hydroxyphenyl)pyruvate. Prephenate + NAD+ <=> 3-(4-Hydroxyphenyl)pyruvate + CO2 + NADH + H+ (R01728, EC 1.3.1.12). Catalysed by prephenate dehydrogenase: THC_0331.
- Isocitrate <=> Oxalosuccinate. Isocitrate + NADP+ <=> Oxalosuccinate + NADPH + H+ (R01899, EC 1.1.1.42). Catalysed by isocitrate dehydrogenase: THC_1543.
- Oxalosuccinate <=> 2-Oxoglutarate. Oxalosuccinate <=> 2-Oxoglutarate + CO2 (R00268, EC 1.1.1.42). Catalysed by isocitrate dehydrogenase: THC_1543.
- (S)-Malate <=> Fumarate. (S)-Malate <=> Fumarate + H2O (R01082, EC 4.2.1.2). Catalysed by fumarate hydratase subunit alpha: THC_1169; fumarate hydratase subunit beta: THC_1668.
- D-Glucose 1-phosphate <=> alpha-D-Glucose 6-phosphate (R00959, EC 5.4.2.2). Catalysed by phosphomannomutase / phosphoglucomutase: THC_1526.
- alpha-D-Glucose 6-phosphate <=> beta-D-Glucose 6-phosphate (R02739, EC 5.3.1.9). Catalysed by glucose-6-phosphate isomerase: THC_1017.
- alpha-D-Glucose 6-phosphate <=> beta-D-Fructose 6-phosphate (R02740, EC 5.3.1.9). Catalysed by glucose-6-phosphate isomerase: THC_1017.
- alpha-D-Glucose 6-phosphate <=> D-Fructose 6-phosphate (R13199, EC 5.3.1.9). Catalysed by glucose-6-phosphate isomerase: THC_1017.
- D-Glucose 1-phosphate <=> D-Glucose 6-phosphate (R08639, EC 5.4.2.2). Catalysed by phosphomannomutase / phosphoglucomutase: THC_1526.
- D-Glucose 6-phosphate <=> D-Glucose. ATP + D-Glucose <=> ADP + D-Glucose 6-phosphate (R00299, EC 2.7.1.2). Catalysed by glucokinase: THC_1056.
- D-Glucose 6-phosphate <=> D-Fructose 6-phosphate (R00771, EC 5.3.1.9). Catalysed by glucose-6-phosphate isomerase: THC_1017.
- D-Glucose 6-phosphate <=> 1D-myo-Inositol 3-phosphate (R07324, EC 5.5.1.4). Catalysed by myo-inositol-1-phosphate synthase: THC_0990.
- 1D-myo-Inositol 3-phosphate <=> myo-Inositol. 1D-myo-Inositol 3-phosphate + H2O <=> myo-Inositol + Orthophosphate (R01187, EC 3.1.3.25). Catalysed by myo-inositol-1(or 4)-monophosphatase: THC_0976.
- Starch <=> D-Glucose 1-phosphate. Starch + Orthophosphate <=> Amylose + D-Glucose 1-phosphate (R02111, EC 2.4.1.1). Catalysed by glycogen phosphorylase: THC_0894.
- Starch <=> Maltose + Dextrin. Starch <=> Dextrin + Maltose (R02112, EC 3.2.1.1). Catalysed by alpha-amylase: THC_0893.
- Maltodextrin <=> Maltose. Maltodextrin + H2O <=> Maltose (R11262, EC 3.2.1.1). Catalysed by alpha-amylase: THC_0893.
- Aminofructose 6-phosphate <=> Iminoerythrose 4-phosphate. Aminofructose 6-phosphate + D-Ribose 5-phosphate <=> Iminoerythrose 4-phosphate + Sedoheptulose 7-phosphate (R06590, EC 2.2.1.1). Catalysed by transketolase: THC_0454.
- AMP <=> ADP. ATP + AMP <=> 2 ADP (R00127, EC 2.7.4.3). Catalysed by adenylate kinase: THC_1064, THC_1699.
- IMP <=> 1-(5'-Phosphoribosyl)-5-formamido-4-imidazolecarboxamide. IMP + H2O <=> 1-(5'-Phosphoribosyl)-5-formamido-4-imidazolecarboxamide (R01127, EC 3.5.4.10). Catalysed by phosphoribosylaminoimidazolecarboxamide formyltransferase / IMP cyclohydrolase: THC_1541.
- IMP <=> Xanthosine 5'-phosphate. IMP + NAD+ + H2O <=> Xanthosine 5'-phosphate + NADH + H+ (R01130, EC 1.1.1.205). Catalysed by IMP dehydrogenase: THC_1651.
- Xanthosine 5'-phosphate <=> Xanthine. Xanthosine 5'-phosphate + Diphosphate <=> Xanthine + 5-Phospho-alpha-D-ribose 1-diphosphate (R02142, EC 2.4.2.8). Catalysed by hypoxanthine phosphoribosyltransferase: THC_1442.
- Xanthosine 5'-phosphate <=> Xanthosine. Xanthosine 5'-phosphate + H2O <=> Xanthosine + Orthophosphate (R02719, EC 3.1.3.5). Catalysed by 5'/3'-nucleotidase: THC_1226.
- Xanthosine <=> Xanthine. Xanthosine + Orthophosphate <=> Xanthine + alpha-D-Ribose 1-phosphate (R02297, EC 2.4.2.1). Catalysed by purine-nucleoside phosphorylase: THC_0161; purine-nucleoside phosphorylase: THC_0744.
- Sulfate <=> Adenylyl sulfate. ATP + Sulfate <=> Diphosphate + Adenylyl sulfate (R00529, EC 2.7.7.4). Catalysed by sulfate adenylyltransferase: THC_1309.
- L-Asparagine <=> L-Aspartate. ATP + L-Aspartate + L-Glutamine + H2O <=> AMP + Diphosphate + L-Asparagine + L-Glutamate (R00578, EC 6.3.5.4). Catalysed by asparagine synthase (glutamine-hydrolysing): THC_1187, THC_1199, THC_1557.
- Ethanol <=> Acetaldehyde. Ethanol + NAD+ <=> Acetaldehyde + NADH + H+ (R00754, EC 1.1.1.1). Catalysed by alcohol dehydrogenase, propanol-preferring: THC_0133.
- 5-Phosphoribosylamine <=> 5-Phospho-alpha-D-ribose 1-diphosphate. 5-Phosphoribosylamine + Diphosphate + L-Glutamate <=> L-Glutamine + 5-Phospho-alpha-D-ribose 1-diphosphate + H2O (R01072, EC 2.4.2.14). Catalysed by amidophosphoribosyltransferase: THC_1104.
- L-Leucine <=> 4-Methyl-2-oxopentanoate. L-Leucine + 2-Oxoglutarate <=> 4-Methyl-2-oxopentanoate + L-Glutamate (R01090, EC 2.6.1.42). Catalysed by branched-chain amino acid aminotransferase: THC_0839.
- beta-D-Glucose <=> beta-D-Glucose 6-phosphate. ATP + beta-D-Glucose <=> ADP + beta-D-Glucose 6-phosphate (R01600, EC 2.7.1.2). Catalysed by glucokinase: THC_1056.
- Apo-[acyl-carrier protein] <=> Acyl-carrier protein. CoA + Apo-[acyl-carrier protein] <=> Adenosine 3',5'-bisphosphate + Acyl-carrier protein (R01625, EC 2.7.8.7). Catalysed by holo-[acyl-carrier protein] synthase: THC_0265.
- alpha-D-Glucose <=> alpha-D-Glucose 6-phosphate. ATP + alpha-D-Glucose <=> ADP + alpha-D-Glucose 6-phosphate (R01786, EC 2.7.1.2). Catalysed by glucokinase: THC_1056.
- N-Acetylornithine <=> N-Acetyl-L-glutamate 5-semialdehyde. N-Acetylornithine + 2-Oxoglutarate <=> N-Acetyl-L-glutamate 5-semialdehyde + L-Glutamate (R02283, EC 2.6.1.11). Catalysed by acetylornithine/N-succinyldiaminopimelate aminotransferase: THC_1463.
- 5-Phosphoribosylamine <=> 5'-Phosphoribosylglycinamide. ATP + 5-Phosphoribosylamine + Glycine <=> ADP + Orthophosphate + 5'-Phosphoribosylglycinamide (R04144, EC 6.3.4.13). Catalysed by phosphoribosylamine---glycine ligase: THC_0061.
- 5'-Phosphoribosyl-N-formylglycinamide <=> 2-(Formamido)-N1-(5'-phosphoribosyl)acetamidine. ATP + 5'-Phosphoribosyl-N-formylglycinamide + L-Glutamine + H2O <=> ADP + Orthophosphate + 2-(Formamido)-N1-(5'-phosphoribosyl)acetamidine + L-Glutamate (R04463, EC 6.3.5.3). Catalysed by phosphoribosylformylglycinamidine synthase subunit PurQ / glutaminase: THC_0203; phosphoribosylformylglycinamidine synthase subunit PurSL: THC_1159.
- 2-(Formamido)-N1-(5'-phosphoribosyl)acetamidine <=> Aminoimidazole ribotide. ATP + 2-(Formamido)-N1-(5'-phosphoribosyl)acetamidine <=> ADP + Orthophosphate + Aminoimidazole ribotide (R04208, EC 6.3.3.1). Catalysed by phosphoribosylformylglycinamidine cyclo-ligase: THC_0070.
- Aminoimidazole ribotide <=> 5-Carboxyamino-1-(5-phospho-D-ribosyl)imidazole. ATP + Aminoimidazole ribotide + HCO3- <=> ADP + Orthophosphate + 5-Carboxyamino-1-(5-phospho-D-ribosyl)imidazole (R07404, EC 6.3.4.18). Catalysed by 5-(carboxyamino)imidazole ribonucleotide synthase: THC_0063.
- 5-Carboxyamino-1-(5-phospho-D-ribosyl)imidazole <=> 1-(5-Phospho-D-ribosyl)-5-amino-4-imidazolecarboxylate (R07405, EC 5.4.99.18). Catalysed by 5-(carboxyamino)imidazole ribonucleotide mutase: THC_0062.
- 1-(5-Phospho-D-ribosyl)-5-amino-4-imidazolecarboxylate <=> 1-(5'-Phosphoribosyl)-5-amino-4-(N-succinocarboxamide)-imidazole. ATP + 1-(5-Phospho-D-ribosyl)-5-amino-4-imidazolecarboxylate + L-Aspartate <=> ADP + Orthophosphate + 1-(5'-Phosphoribosyl)-5-amino-4-(N-succinocarboxamide)-imidazole (R04591, EC 6.3.2.6). Catalysed by phosphoribosylaminoimidazole-succinocarboxamide synthase: THC_0027.
- 1-(5'-Phosphoribosyl)-5-amino-4-(N-succinocarboxamide)-imidazole <=> 1-(5'-Phosphoribosyl)-5-amino-4-imidazolecarboxamide. 1-(5'-Phosphoribosyl)-5-amino-4-(N-succinocarboxamide)-imidazole <=> Fumarate + 1-(5'-Phosphoribosyl)-5-amino-4-imidazolecarboxamide (R04559, EC 4.3.2.2). Catalysed by adenylosuccinate lyase: THC_0948.
- 1-(5'-Phosphoribosyl)-5-amino-4-imidazolecarboxamide <=> 1-(5'-Phosphoribosyl)-5-formamido-4-imidazolecarboxamide. 10-Formyltetrahydrofolate + 1-(5'-Phosphoribosyl)-5-amino-4-imidazolecarboxamide <=> Tetrahydrofolate + 1-(5'-Phosphoribosyl)-5-formamido-4-imidazolecarboxamide (R04560, EC 2.1.2.3). Catalysed by phosphoribosylaminoimidazolecarboxamide formyltransferase / IMP cyclohydrolase: THC_1541.
- 2-Octaprenyl-6-methoxy-1,4-benzoquinone <=> 2-Octaprenyl-3-methyl-6-methoxy-1,4-benzoquinone. 2-Octaprenyl-6-methoxy-1,4-benzoquinone + S-Adenosyl-L-methionine <=> 2-Octaprenyl-3-methyl-6-methoxy-1,4-benzoquinone + S-Adenosyl-L-homocysteine (R04990). Catalysed by demethylmenaquinone methyltransferase / 2-methoxy-6-polyprenyl-1,4-benzoquinol methylase: THC_0245.
- UDP-glucose <=> D-Glucose 1-phosphate. UTP + D-Glucose 1-phosphate <=> Diphosphate + UDP-glucose (R00289, EC 2.7.7.9). Catalysed by UTP--glucose-1-phosphate uridylyltransferase: THC_0845.

Other genes on the map
- THC_0543: pyruvate, phosphate dikinase [K01006; EC 2.7.9.1]
- THC_0761: phosphate acyltransferase [K03621; EC 2.3.1.274]

The pathway described above: Biosynthesis of secondary metabolites - Caldimicrobium thiodismutans
KEGG pathway cthi01110

Modules complete in this genome
- Lysine biosynthesis, DAP aminotransferase pathway, aspartate => lysine (M00527)
- Valine/isoleucine biosynthesis, pyruvate => valine / 2-oxobutanoate => isoleucine (M00019)
- Shikimate pathway, phosphoenolpyruvate + erythrose-4P => chorismate (M00022)
- Tryptophan biosynthesis, chorismate => tryptophan (M00023)
- C10-C20 isoprenoid biosynthesis, bacteria (M00364)
- Leucine biosynthesis, 2-oxoisovalerate => 2-oxoisocaproate (M00432)
- Heme biosynthesis, archaea, siroheme => heme (M00847)

Related pathways
- Glycolysis / Gluconeogenesis; Citrate cycle (TCA cycle); Pentose phosphate pathway; Ascorbate and aldarate metabolism; Ubiquinone and other terpenoid-quinone biosynthesis; Arginine biosynthesis; Purine metabolism; Alanine, aspartate and glutamate metabolism; Glycine, serine and threonine metabolism; Monobactam biosynthesis; Cysteine and methionine metabolism; Valine, leucine and isoleucine degradation; Valine, leucine and isoleucine biosynthesis; Lysine biosynthesis; Carbapenem biosynthesis; Histidine metabolism; Phenylalanine, tyrosine and tryptophan biosynthesis; Novobiocin biosynthesis; Starch and sucrose metabolism; Streptomycin biosynthesis; Glycerophospholipid metabolism; Glyoxylate and dicarboxylate metabolism; Butanoate metabolism; Riboflavin metabolism; Pantothenate and CoA biosynthesis; Porphyrin metabolism; Terpenoid backbone biosynthesis; Biosynthesis of various plant secondary metabolites
